Pathway: Metabolic pathways - Styela clava (leathery sea squirt) (part 9 of 10)
KEGG pathway sclv01100
Organism: Styela clava (leathery sea squirt) (Eukaryotes > Animals > other Chordates > Tunicates)
The steps and any description are KEGG's general ones. This genome's genes are matched to them by orthology.

Further reactions
  S-Substituted L-cysteine <=> S-Substituted N-acetyl-L-cysteine. Acetyl-CoA + S-Substituted L-cysteine <=> CoA + S-Substituted N-acetyl-L-cysteine (R04950, EC 2.3.1.80). Catalysed by N-acetyltransferase 8: 120339126.
  Glutathione disulfide <=> Glutathione. 2 Glutathione + NADP+ <=> Glutathione disulfide + NADPH + H+ (R00115, EC 1.8.1.7). Catalysed by glutathione reductase (NADPH): 120337914.
  Glutathione <=> 5-Oxoproline + Cys-Gly. Glutathione <=> Cys-Gly + 5-Oxoproline (R11861, EC 4.3.2.7). Catalysed by glutathione-specific gamma-glutamylcyclotransferase: 120326087, 120326503, 120331677.
  Glutathione disulfide <=> Glutathione. Hydrogen peroxide + 2 Glutathione <=> Glutathione disulfide + 2 H2O (R00274, EC 1.11.1.9). Catalysed by glutathione peroxidase: 120336843, 120340630, 120340631, 120345908, 120348006, 120348089.
  Glutathione disulfide <=> Glutathione. Insulin + 2 Glutathione <=> Reduced insulin + Glutathione disulfide (R02824, EC 1.8.4.2). Catalysed by protein-disulfide reductase (glutathione): 120340940.
  Glutathione disulfide <=> Glutathione. Lipid hydroperoxide + 2 Glutathione <=> Lipid + Glutathione disulfide + 2 H2O (R03167, EC 1.11.1.12). Catalysed by phospholipid-hydroperoxide glutathione peroxidase: 120327570.
  Glutathione disulfide <=> Glutathione. Protein dithiol + Glutathione disulfide <=> Protein disulfide + 2 Glutathione (R03915, EC 1.8.4.2). Catalysed by protein-disulfide reductase (glutathione): 120340940.
  Glutathione disulfide <=> Glutathione. 2 Glutathione + ROOH <=> Glutathione disulfide + H2O + ROH (R12578, EC 1.11.1.27). Catalysed by peroxiredoxin 6: 120326416.
  3'-isoLM1 <=> Fuc-3'-isoLM1. GDP-L-fucose + 3'-isoLM1 <=> GDP + Fuc-3'-isoLM1 (R06165, EC 2.4.1.65). Catalysed by galactoside 3(4)-fucosyltransferase 3: 120328347, 120333053, 120333431, 120342992, 120343163.
  IV2Fuc-Lc4Cer <=> IV2Fuc,III4Fuc-Lc4Cer. GDP-L-fucose + IV2Fuc-Lc4Cer <=> GDP + IV2Fuc,III4Fuc-Lc4Cer (R06163, EC 2.4.1.65). Catalysed by galactoside 3(4)-fucosyltransferase 3: 120328347, 120333053, 120333431, 120342992, 120343163.
  Type IB glycolipid <=> BLeb glycolipid. GDP-L-fucose + Type IB glycolipid <=> GDP + BLeb glycolipid (R06164, EC 2.4.1.65). Catalysed by galactoside 3(4)-fucosyltransferase 3: 120328347, 120333053, 120333431, 120342992, 120343163.
  nLc5Cer <=> nLc6Cer. UDP-D-galactose + nLc5Cer <=> UDP + nLc6Cer (R06033, EC 2.4.1.-). Catalysed by beta-1,4-galactosyltransferase 1: 120330046, 120330214, 120340941, 120341050, 120343172.
  Type II B antigen <=> III3,IV2Fuca,IV3Gala-nLc4-Cer. Type II B antigen + GDP-L-fucose <=> III3,IV2Fuca,IV3Gala-nLc4-Cer + GDP (R13174, EC 2.4.1.65). Catalysed by galactoside 3(4)-fucosyltransferase 3: 120328347, 120333053, 120333431, 120342992, 120343163.
  IV2Fuc-nLc4Cer <=> III3,IV2Fuc-nLc4Cer. GDP-L-fucose + IV2Fuc-nLc4Cer <=> GDP + III3,IV2Fuc-nLc4Cer (R06095, EC 2.4.1.65). Catalysed by galactoside 3(4)-fucosyltransferase 3: 120328347, 120333053, 120333431, 120342992, 120343163.
  Paragloboside <=> III3Fuc-nLc4Cer. GDP-L-fucose + Paragloboside <=> GDP + III3Fuc-nLc4Cer (R06025, EC 2.4.1.65). Catalysed by galactoside 3(4)-fucosyltransferase 3: 120328347, 120333053, 120333431, 120342992, 120343163.
  L-Fucose <=> L-Fucono-1,5-lactone. L-Fucose + NAD+ <=> L-Fucono-1,5-lactone + NADH + H+ (R08926, EC 1.1.1.122). Catalysed by D-threo-aldose 1-dehydrogenase: 120345021, 120345076.
  Dolichyl diphosphate <=> Dolichyl phosphate. Dolichyl diphosphate + H2O <=> Dolichyl phosphate + Orthophosphate (R01004, EC 3.6.1.43). Catalysed by dolichyldiphosphatase: 120344477.
  Peptide <=> L-Proline. Peptide + H2O <=> L-Proline + Peptide (R00135, EC 3.4.11.5). Catalysed by cytosol aminopeptidase: 120328322, 120333068.
  Pyridoxal <=> Pyridoxal phosphate. Pyridoxal phosphate + H2O <=> Pyridoxal + Orthophosphate (R00173, EC 3.1.3.74). Catalysed by pyridoxal phosphate phosphatase PHOSPHO2: 120347486.
  4-Hydroxy-2-oxoglutarate <=> Glyoxylate. 4-Hydroxy-2-oxoglutarate <=> Pyruvate + Glyoxylate (R00470, EC 4.1.3.16). Catalysed by 4-hydroxy-2-oxoglutarate aldolase: 120331743.
  L-Asparagine <=> L-Aspartate. L-Asparagine + H2O <=> L-Aspartate + Ammonia (R00485, EC 3.5.1.1). Catalysed by L-asparaginase / beta-aspartyl-peptidase: 120333827.
  IDP <=> IMP. IDP + H2O <=> IMP + Orthophosphate (R00961, EC 3.6.1.6, 3.6.1.64). Catalysed by ectonucleoside triphosphate diphosphohydrolase 5/6: 120336934; soluble calcium-activated nucleotidase 1: 120335897, 120335901; ectonucleoside triphosphate diphosphohydrolase 4: 120344495; U8 snoRNA-decapping enzyme: 120345345.
  ITP <=> IMP. ITP + H2O <=> IMP + Diphosphate (R00720, EC 3.6.1.66). Catalysed by XTP/dITP diphosphohydrolase: 120344374.
  ITP <=> IDP. ATP + IDP <=> ADP + ITP (R00722, EC 2.7.4.6). Catalysed by nucleoside-diphosphate kinase: 120328132, 120331101; adenylate/nucleoside-diphosphate kinase: 120338374.
  Ethanol <=> Acetaldehyde. Ethanol + NADP+ <=> Acetaldehyde + NADPH + H+ (R00746, EC 1.1.1.2). Catalysed by alcohol dehydrogenase (NADP+): 120339329.
  Ethanol <=> Acetaldehyde. Ethanol + NAD+ <=> Acetaldehyde + NADH + H+ (R00754, EC 1.1.1.1). Catalysed by S-(hydroxymethyl)glutathione dehydrogenase / alcohol dehydrogenase: 120327724; alcohol dehydrogenase, propanol-preferring: 120331901, 120331948.
  D-Sorbitol <=> D-Fructose. D-Sorbitol + NAD+ <=> D-Fructose + NADH + H+ (R00875, EC 1.1.1.14). Catalysed by L-iditol 2-dehydrogenase: 120329640, 120329662, 120329895, 120331883.
  Dolichyl phosphate D-mannose <=> GDP-mannose + Dolichyl phosphate. GDP-mannose + Dolichyl phosphate <=> GDP + Dolichyl phosphate D-mannose (R01009, EC 2.4.1.83). Catalysed by dolichol-phosphate mannosyltransferase: 120341352.
  D-Ribose <=> D-Ribose 5-phosphate. ATP + D-Ribose <=> ADP + D-Ribose 5-phosphate (R01051, EC 2.7.1.15). Catalysed by ribokinase: 120345288.
  ADP-ribose <=> D-Ribose 5-phosphate. ADP-ribose + H2O <=> AMP + D-Ribose 5-phosphate (R01054, EC 3.6.1.13, 3.6.1.53). Catalysed by manganese-dependent ADP-ribose/CDP-alcohol diphosphatase: 120330472; ADP-ribose diphosphatase / 8-oxo-dGDP phosphatase / ADP-D-ribose pyrophosphorylase: 120347350; ADP-ribose diphosphatase: 120333913.
  2-Oxosuccinamate <=> Oxaloacetate. 2-Oxosuccinamate + H2O <=> Oxaloacetate + Ammonia (R00348, EC 3.5.1.3). Catalysed by omega-amidase: 120332588.
  D-Xylose <=> D-Xylonolactone. D-Xylose + NADP+ <=> D-Xylonolactone + NADPH + H+ (R01430, EC 1.1.1.179). Catalysed by dihydrodiol dehydrogenase / D-xylose 1-dehydrogenase (NADP): 120333416, 120333425.
  D-Xylose <=> Xylitol. Xylitol + NADP+ <=> D-Xylose + NADPH + H+ (R01431, EC 1.1.1.21). Catalysed by aldehyde reductase: 120325739, 120325976, 120325977, 120326036, 120326037, 120326057, 120326999, 120328276, 120331125, 120332453, 120338109, 120338793, 120339657, 120339723, 120340604, 120341271, 120344572.
  D-Xylose <=> D-Xylulose (R01432, EC 5.3.1.5). Catalysed by xylose isomerase: 120345616.
  Cob(I)alamin <=> Cobamide coenzyme. ATP + Cob(I)alamin <=> Triphosphate + Cobamide coenzyme (R01492, EC 2.5.1.17). Catalysed by cob(I)alamin adenosyltransferase: 120338321.
  Deoxycytidine <=> dCMP. dCMP + H2O <=> Deoxycytidine + Orthophosphate (R01664, EC 3.1.3.5, 3.1.3.89). Catalysed by 5'-nucleotidase: 120327836, 120338722, 120344032; 5'-deoxynucleotidase: 120340100.
  Deoxycytidine <=> dCMP. ATP + Deoxycytidine <=> ADP + dCMP (R01666, EC 2.7.1.74). Catalysed by deoxycitidine/deoxyadenosine/deoxyguanosine kinase: 120347662.
  Pyridoxal <=> Pyridoxamine. Pyridoxamine + H2O + Oxygen <=> Pyridoxal + Ammonia + Hydrogen peroxide (R01710, EC 1.4.3.5). Catalysed by pyridoxamine 5'-phosphate oxidase: 120336430.
  Pyridoxal <=> Pyridoxine. Pyridoxine + Oxygen <=> Pyridoxal + Hydrogen peroxide (R01711, EC 1.4.3.5). Catalysed by pyridoxamine 5'-phosphate oxidase: 120336430.
  (R)-S-Lactoylglutathione <=> (R)-Lactate. (R)-S-Lactoylglutathione + H2O <=> Glutathione + (R)-Lactate (R01736, EC 3.1.2.6). Catalysed by hydroxyacylglutathione hydrolase: 120340579.
  D-Sorbitol <=> alpha-D-Glucose. D-Sorbitol + NADP+ <=> alpha-D-Glucose + NADPH + H+ (R01787, EC 1.1.1.21). Catalysed by aldehyde reductase: 120325739, 120325976, 120325977, 120326036, 120326037, 120326057, 120326999, 120328276, 120331125, 120332453, 120338109, 120338793, 120339657, 120339723, 120340604, 120341271, 120344572.
  Sedoheptulose <=> Sedoheptulose 7-phosphate. ATP + Sedoheptulose <=> ADP + Sedoheptulose 7-phosphate (R01844, EC 2.7.1.14). Catalysed by sedoheptulokinase: 120325851.
  D-Glucosamine <=> D-Glucosamine 6-phosphate. ATP + D-Glucosamine <=> ADP + D-Glucosamine 6-phosphate (R01961, EC 2.7.1.1). Catalysed by hexokinase: 120329043, 120334894, 120334911, 120337555, 120338920.
  Imidazole-4-acetaldehyde <=> Imidazole-4-acetate. Imidazole-4-acetaldehyde + NAD+ + H2O <=> Imidazole-4-acetate + NADH + H+ (R04065, EC 1.2.1.3). Catalysed by aldehyde dehydrogenase (NAD+): 120328118, 120335476, 120336551, 120338977, 120340207, 120340208, 120342096; aldehyde dehydrogenase family 9 member A1: 120327504; aldehyde dehydrogenase family 7 member A1: 120348317.
  N-Methylhistamine <=> Methylimidazole acetaldehyde. N-Methylhistamine + H2O + Oxygen <=> Methylimidazole acetaldehyde + Ammonia + Hydrogen peroxide (R04674, EC 1.4.3.4). Catalysed by monoamine oxidase: 120328581.
  Methylimidazole acetaldehyde <=> Methylimidazoleacetic acid. Methylimidazole acetaldehyde + NAD+ + H2O <=> Methylimidazoleacetic acid + NADH + H+ (R04996, EC 1.2.1.5). Catalysed by aldehyde dehydrogenase (NAD(P)+): 120326718.
  5alpha-Pregnane-3,20-dione <=> Progesterone. 5alpha-Pregnane-3,20-dione + NADP+ <=> Progesterone + NADPH + H+ (R02208, EC 1.3.1.22). Catalysed by 3-oxo-5-alpha-steroid 4-dehydrogenase 1: 120329569; 3-oxo-5-alpha-steroid 4-dehydrogenase 3 / polyprenol reductase: 120341137, 120341138.
  Prostaglandin H2 <=> Prostaglandin G2. Prostaglandin H2 + Acceptor + H2O <=> Prostaglandin G2 + Reduced acceptor (R00073, EC 1.14.99.1). Catalysed by prostaglandin-endoperoxide synthase 2: 120331187, 120340042, 120348034, 120348654, 120348658.
  Prostaglandin G2 <=> Arachidonate. Arachidonate + 2 Oxygen <=> Prostaglandin G2 (R01590, EC 1.14.99.1). Catalysed by prostaglandin-endoperoxide synthase 2: 120331187, 120340042, 120348034, 120348654, 120348658.
  Arachidonate <=> Phosphatidylcholine. Phosphatidylcholine + H2O <=> 1-Acyl-sn-glycero-3-phosphocholine + Arachidonate (R01317, EC 3.1.1.4). Catalysed by secretory phospholipase A2: 120326412, 120326702, 120330387, 120337331, 120337332, 120337720, 120338233, 120347772; phospholipase B1, membrane-associated: 120348557; cytosolic phospholipase A2: 120332600, 120332778, 120332954, 120340330, 120343158, 120343207, 120344294, 120344570, 120348651; calcium-independent phospholipase A2: 120347936.
  Arachidonate <=> 14,15-EET. Arachidonate + Oxygen + NADPH + H+ <=> 14,15-EET + NADP+ + H2O (R07048, EC 1.14.14.1). Catalysed by cytochrome P450 family 2 subfamily C: 120338348, 120339246, 120345724, 120346076; cytochrome P450 family 2 subfamily J: 120333811, 120334172, 120334246, 120343352.
  14,15-EET <=> 14,15-DHET. 14,15-EET + H2O <=> 14,15-DHET (R07108, EC 3.3.2.10). Catalysed by soluble epoxide hydrolase / lipid-phosphate phosphatase: 120337441, 120337631.
  Arachidonate <=> 11,12-EET. Arachidonate + Oxygen + NADPH + H+ <=> 11,12-EET + NADP+ + H2O (R07050, EC 1.14.14.1). Catalysed by cytochrome P450 family 2 subfamily C: 120338348, 120339246, 120345724, 120346076; cytochrome P450 family 2 subfamily J: 120333811, 120334172, 120334246, 120343352.
  11,12-EET <=> 11,12-DHET. 11,12-EET + H2O <=> 11,12-DHET (R07109, EC 3.3.2.10). Catalysed by soluble epoxide hydrolase / lipid-phosphate phosphatase: 120337441, 120337631.
  Arachidonate <=> 8,9-EET. Arachidonate + Oxygen + NADPH + H+ <=> 8,9-EET + NADP+ + H2O (R07051, EC 1.14.14.1). Catalysed by cytochrome P450 family 2 subfamily C: 120338348, 120339246, 120345724, 120346076; cytochrome P450 family 2 subfamily J: 120333811, 120334172, 120334246, 120343352.
  8,9-EET <=> 8,9-DHET. 8,9-EET + H2O <=> 8,9-DHET (R07110, EC 3.3.2.10). Catalysed by soluble epoxide hydrolase / lipid-phosphate phosphatase: 120337441, 120337631.
  Arachidonate <=> 5,6-EET. Arachidonate + Oxygen + NADPH + H+ <=> 5,6-EET + NADP+ + H2O (R07052, EC 1.14.14.1). Catalysed by cytochrome P450 family 2 subfamily C: 120338348, 120339246, 120345724, 120346076; cytochrome P450 family 2 subfamily J: 120333811, 120334172, 120334246, 120343352.
  5,6-EET <=> 5,6-DHET. 5,6-EET + H2O <=> 5,6-DHET (R07111, EC 3.3.2.10). Catalysed by soluble epoxide hydrolase / lipid-phosphate phosphatase: 120337441, 120337631.
  Prostaglandin D2 <=> Prostaglandin H2. Prostaglandin H2 <=> Prostaglandin D2 (R02266, EC 5.3.99.2). Catalysed by prostaglandin-H2 D-isomerase / glutathione transferase: 120328076, 120332577, 120332881, 120333329, 120337941, 120343575, 120347074, 120347075, 120347076, 120347403, 120348555, 120348657.
  Nicotinamide-beta-riboside <=> Nicotinamide. Nicotinamide-beta-riboside + Orthophosphate <=> Nicotinamide + alpha-D-Ribose 1-phosphate (R02294, EC 2.4.2.1). Catalysed by purine-nucleoside phosphorylase: 120338831.
  Nicotinamide-beta-riboside <=> Nicotinamide D-ribonucleotide. Nicotinamide D-ribonucleotide + H2O <=> Nicotinamide-beta-riboside + Orthophosphate (R02323, EC 3.1.3.5). Catalysed by 5'-nucleotidase: 120327836, 120338722, 120344032.
  Nicotinamide D-ribonucleotide <=> NAD+. NAD+ + H2O <=> AMP + Nicotinamide D-ribonucleotide (R00103, EC 3.6.1.22, 3.6.1.9). Catalysed by ectonucleotide pyrophosphatase/phosphodiesterase family member 1/3: 120333394, 120340932, 120341153, 120341301; NAD+ diphosphatase: 120342719.
  Nicotinamide D-ribonucleotide <=> NAD+. ATP + Nicotinamide D-ribonucleotide <=> Diphosphate + NAD+ (R00137, EC 2.7.7.1, 2.7.7.18). Catalysed by nicotinamide mononucleotide adenylyltransferase: 120326431, 120345069.
  Nicotinamide-beta-riboside <=> Nicotinamide D-ribonucleotide. ATP + Nicotinamide-beta-riboside <=> ADP + Nicotinamide D-ribonucleotide (R02324, EC 2.7.1.22). Catalysed by nicotinamide/nicotinate riboside kinase: 120333712.
  Bilirubin <=> Bilirubin beta-diglucuronide. 2 UDP-glucuronate + Bilirubin <=> 2 UDP + Bilirubin beta-diglucuronide (R02389, EC 2.4.1.17). Catalysed by glucuronosyltransferase: 120327972.
  Bilirubin <=> Biliverdin. Bilirubin + NAD+ <=> Biliverdin + NADH + H+ (R02391, EC 1.3.1.24). Catalysed by biliverdin reductase / flavin reductase: 120347803, 120347819, 120347831, 120347846, 120347854, 120347866.
  Bilirubin <=> Biliverdin. Bilirubin + NADP+ <=> Biliverdin + NADPH + H+ (R02393, EC 1.3.1.24). Catalysed by biliverdin reductase / flavin reductase: 120347803, 120347819, 120347831, 120347846, 120347854, 120347866.
  Deoxycytidine <=> Deoxyuridine. Deoxycytidine + H2O <=> Deoxyuridine + Ammonia (R02485, EC 3.5.4.5). Catalysed by cytidine deaminase: 120328481, 120331939.
  Deoxyuridine <=> dUMP. ATP + Deoxyuridine <=> ADP + dUMP (R02099, EC 2.7.1.21). Catalysed by thymidine kinase: 120342857.
  Deoxyuridine <=> dUMP. dUMP + H2O <=> Deoxyuridine + Orthophosphate (R02102, EC 3.1.3.5, 3.1.3.89). Catalysed by 5'-nucleotidase: 120327836, 120338722, 120344032; 5'-deoxynucleotidase: 120340100.
  Deoxyuridine <=> Uracil. Deoxyuridine + Orthophosphate <=> Uracil + 2-Deoxy-D-ribose 1-phosphate (R02484, EC 2.4.2.3, 2.4.2.1). Catalysed by uridine phosphorylase: 120331497, 120331498, 120342808; purine-nucleoside phosphorylase: 120338831.
  Cinnamoyl-CoA <=> trans-Cinnamate. ATP + trans-Cinnamate + CoA <=> AMP + Diphosphate + Cinnamoyl-CoA (R02255, EC 6.2.1.12). Catalysed by 4-coumarate--CoA ligase: 120326340, 120329405, 120329694, 120331059, 120332422, 120332870, 120333042, 120333228, 120333252, 120336715, 120337870, 120341793, 120341961, 120341982, 120341999, 120342017, 120342497, 120343057, 120344684, 120345049, 120345187, 120346001, 120346126, 120346127, 120346485, 120346487, 120346636.
  (R)-Lactaldehyde <=> Methylglyoxal. (R)-Lactaldehyde + NAD+ <=> Methylglyoxal + NADH + H+ (R02527, EC 1.1.1.79). Catalysed by glyoxylate/hydroxypyruvate reductase: 120332454.
  (R)-S-Lactoylglutathione <=> Methylglyoxal. (R)-S-Lactoylglutathione <=> Glutathione + Methylglyoxal (R02530, EC 4.4.1.5). Catalysed by lactoylglutathione lyase: 120336191.
  Prostaglandin F2alpha <=> Prostaglandin E2. Prostaglandin F2alpha + NADP+ <=> Prostaglandin E2 + NADPH + H+ (R02581, EC 1.1.1.184, 1.1.1.189). Catalysed by carbonyl reductase 1: 120328719, 120328720, 120328721, 120328722.
  Prostaglandin E2 <=> Prostaglandin H2. Prostaglandin H2 <=> Prostaglandin E2 (R02265, EC 5.3.99.3). Catalysed by microsomal prostaglandin-E synthase 1: 120346483; cytosolic prostaglandin-E synthase: 120337481.
  N-Trimethyl-2-aminoethylphosphonate <=> CMP-N-trimethyl-2-aminoethylphosphonate. CTP + N-Trimethyl-2-aminoethylphosphonate <=> Diphosphate + CMP-N-trimethyl-2-aminoethylphosphonate (R02590, EC 2.7.7.15). Catalysed by choline-phosphate cytidylyltransferase: 120327885.
  CMP-N-trimethyl-2-aminoethylphosphonate <=> Diacylglyceryl-N-trimethyl-2-aminoethylphosphonate. CMP-N-trimethyl-2-aminoethylphosphonate + 1,2-Diacyl-sn-glycerol <=> CMP + Diacylglyceryl-N-trimethyl-2-aminoethylphosphonate (R04922, EC 2.7.8.2). Catalysed by choline/ethanolamine phosphotransferase: 120330797.
  beta-D-Fructose 2,6-bisphosphate <=> beta-D-Fructose 6-phosphate. beta-D-Fructose 2,6-bisphosphate + H2O <=> beta-D-Fructose 6-phosphate + Orthophosphate (R02731, EC 3.1.3.46). Catalysed by 6-phosphofructo-2-kinase / fructose-2,6-biphosphatase 3: 120336948, 120347013; fructose-2,6-bisphosphatase: 120335688, 120341112.
  beta-D-Fructose 6-phosphate <=> alpha-D-Glucose 6-phosphate. alpha-D-Glucose 6-phosphate <=> beta-D-Fructose 6-phosphate (R02740, EC 5.3.1.9). Catalysed by glucose-6-phosphate isomerase: 120340670.
  2-Deoxy-D-ribose 1-phosphate <=> 2-Deoxy-D-ribose 5-phosphate (R02749, EC 5.4.2.7). Catalysed by phosphoglucomutase / phosphopentomutase: 120341393.
  2-Deoxy-D-ribose 5-phosphate <=> D-Glyceraldehyde 3-phosphate. 2-Deoxy-D-ribose 5-phosphate <=> D-Glyceraldehyde 3-phosphate + Acetaldehyde (R01066, EC 4.1.2.4). Catalysed by deoxyribose-phosphate aldolase: 120339038.
  2-Deoxy-D-ribose 5-phosphate <=> Deoxyribose. 2-Deoxy-D-ribose 5-phosphate + ADP <=> Deoxyribose + ATP (R02750, EC 2.7.1.15). Catalysed by ribokinase: 120345288.
  (3R)-3-Hydroxyacyl-[acyl-carrier protein] <=> trans-2,3-Dehydroacyl-[acyl-carrier protein]. (3R)-3-Hydroxyacyl-[acyl-carrier protein] <=> trans-2,3-Dehydroacyl-[acyl-carrier protein] + H2O (R10208, EC 4.2.1.-). Catalysed by 3-hydroxyacyl-thioester dehydratase, animal type: 120337342.
  XTP <=> Xanthosine 5'-phosphate. XTP + H2O <=> Xanthosine 5'-phosphate + Diphosphate (R02720, EC 3.6.1.66). Catalysed by XTP/dITP diphosphohydrolase: 120344374.
  5-Hydroxyindoleacetaldehyde <=> Serotonin. Serotonin + H2O + Oxygen <=> 5-Hydroxyindoleacetaldehyde + Ammonia + Hydrogen peroxide (R02908, EC 1.4.3.4). Catalysed by monoamine oxidase: 120328581.
  Pantetheine <=> Pantetheine 4'-phosphate. ATP + Pantetheine <=> ADP + Pantetheine 4'-phosphate (R02971, EC 2.7.1.33). Catalysed by type II pantothenate kinase: 120338935.
  Leukotriene B4 <=> Leukotriene A4. Leukotriene A4 + H2O <=> Leukotriene B4 (R03057, EC 3.3.2.6). Catalysed by leukotriene-A4 hydrolase: 120339175.
  Leukotriene A4 <=> 5(S)-HPETE. 5(S)-HPETE <=> Leukotriene A4 + H2O (R03058, EC 1.13.11.34). Catalysed by arachidonate 5-lipoxygenase: 120327656, 120328067, 120330915, 120339739, 120339931, 120339932, 120342283, 120342991.
  5(S)-HPETE <=> Arachidonate. Arachidonate + Oxygen <=> 5(S)-HPETE (R01595, EC 1.13.11.34). Catalysed by arachidonate 5-lipoxygenase: 120327656, 120328067, 120330915, 120339739, 120339931, 120339932, 120342283, 120342991.
  5(S)-HPETE <=> 5(S)-HETE. 2 Glutathione + 5(S)-HPETE <=> Glutathione disulfide + 5(S)-HETE + H2O (R07034, EC 1.11.1.12). Catalysed by phospholipid-hydroperoxide glutathione peroxidase: 120327570.
  3-Mercaptolactate <=> Mercaptopyruvate. 3-Mercaptolactate + NAD+ <=> Mercaptopyruvate + NADH + H+ (R03104, EC 1.1.1.27). Catalysed by L-lactate dehydrogenase: 120330899.
  N-Formyl-L-aspartate <=> L-Aspartate. N-Formyl-L-aspartate + H2O <=> Formate + L-Aspartate (R00526, EC 3.5.1.15). Catalysed by aspartoacylase: 120326439.
  4-Trimethylammoniobutanal <=> 4-Trimethylammoniobutanoate. 4-Trimethylammoniobutanal + NAD+ + H2O <=> 4-Trimethylammoniobutanoate + NADH + H+ (R03283, EC 1.2.1.3, 1.2.1.47). Catalysed by aldehyde dehydrogenase (NAD+): 120328118, 120335476, 120336551, 120338977, 120340207, 120340208, 120342096; aldehyde dehydrogenase family 9 member A1: 120327504; aldehyde dehydrogenase family 7 member A1: 120348317.
  Pseudouridine <=> Pseudouridine 5'-phosphate. ATP + Pseudouridine <=> ADP + Pseudouridine 5'-phosphate (R03315, EC 2.7.1.83). Catalysed by pseudouridylate synthase / pseudouridine kinase: 120329521.
  Protein lysine <=> Procollagen 5-hydroxy-L-lysine. Protein lysine + 2-Oxoglutarate + Oxygen <=> Procollagen 5-hydroxy-L-lysine + Succinate + CO2 (R03376, EC 1.14.11.4). Catalysed by lysyl hydroxylase/galactosyltransferase/glucosyltransferase: 120344031.
  Procollagen 5-hydroxy-L-lysine <=> 5-(D-Galactosyloxy)-L-lysine-procollagen. UDP-alpha-D-galactose + Procollagen 5-hydroxy-L-lysine <=> UDP + 5-(D-Galactosyloxy)-L-lysine-procollagen (R03380, EC 2.4.1.50). Catalysed by collagen beta-1,O-galactosyltransferase: 120325913, 120329003, 120331257, 120346167, 120346484; lysyl hydroxylase/galactosyltransferase/glucosyltransferase: 120344031.
  L-Hydroxylysine <=> 5-Phosphooxy-L-lysine. GTP + L-Hydroxylysine <=> GDP + 5-Phosphooxy-L-lysine (R03378, EC 2.7.1.81). Catalysed by hydroxylysine kinase: 120332743, 120333838, 120338449, 120342455.
  1-(1-Alkenyl)-sn-glycero-3-phosphoethanolamine <=> sn-Glycero-3-phosphoethanolamine. 1-(1-Alkenyl)-sn-glycero-3-phosphoethanolamine + H2O <=> Aldehyde + sn-Glycero-3-phosphoethanolamine (R03415, EC 3.3.2.2). Catalysed by alkenylglycerophosphocholine hydrolase: 120342405.
  N6,N6,N6-Trimethyl-L-lysine <=> (3S)-3-Hydroxy-N6,N6,N6-trimethyl-L-lysine. N6,N6,N6-Trimethyl-L-lysine + 2-Oxoglutarate + Oxygen <=> (3S)-3-Hydroxy-N6,N6,N6-trimethyl-L-lysine + Succinate + CO2 (R03451, EC 1.14.11.8). Catalysed by trimethyllysine dioxygenase: 120333428, 120345893.
  1D-myo-Inositol 3,4,5,6-tetrakisphosphate <=> 1D-myo-Inositol 1,3,4,5,6-pentakisphosphate. ATP + 1D-myo-Inositol 3,4,5,6-tetrakisphosphate <=> ADP + 1D-myo-Inositol 1,3,4,5,6-pentakisphosphate (R03479, EC 2.7.1.134). Catalysed by inositol-1,3,4-trisphosphate 5/6-kinase / inositol-tetrakisphosphate 1-kinase: 120335626.
  Vitamin K1 epoxide <=> Phylloquinol. Gla protein + Vitamin K1 epoxide + H2O <=> Gla protein precursor + Phylloquinol + CO2 + Oxygen (R05144, EC 4.1.1.90). Catalysed by vitamin K-dependent gamma-carboxylase: 120347316.
  2-Hydroxyglutarate <=> 2-Oxoglutarate. 2-Hydroxyglutarate + FAD <=> 2-Oxoglutarate + FADH2 (R03534, EC 1.1.99.2). Catalysed by 2-hydroxyglutarate dehydrogenase: 120332968.
  Carbamate <=> Carbamoyl phosphate. ATP + Carbamate <=> ADP + Carbamoyl phosphate (R01395, EC 6.3.5.5). Catalysed by carbamoyl-phosphate synthase / aspartate carbamoyltransferase / dihydroorotase: 120335598.
  L-Selenocysteine <=> L-Alanine + Hydrogen selenide. L-Selenocysteine + Reduced acceptor <=> Hydrogen selenide + L-Alanine + Acceptor (R03599, EC 4.4.1.16). Catalysed by selenocysteine lyase: 120334009.
  Hydrogen selenide <=> Selenophosphoric acid. ATP + Hydrogen selenide + H2O <=> AMP + Selenophosphoric acid + Orthophosphate (R03595, EC 2.7.9.3). Catalysed by selenide, water dikinase: 120339636, 120344584, 120345188.
  Selenophosphoric acid <=> L-Selenocysteinyl-tRNA(Sec). O-Phosphoseryl-tRNA(Sec) + Selenophosphoric acid + H2O <=> L-Selenocysteinyl-tRNA(Sec) + 2 Orthophosphate (R08224, EC 2.9.1.2). Catalysed by O-phospho-L-seryl-tRNASec:L-selenocysteinyl-tRNA synthase: 120331199.
  Linoleate <=> Phosphatidylcholine. Phosphatidylcholine + H2O <=> 1-Acyl-sn-glycero-3-phosphocholine + Linoleate (R07064, EC 3.1.1.4). Catalysed by secretory phospholipase A2: 120326412, 120326702, 120330387, 120337331, 120337332, 120337720, 120338233, 120347772; phospholipase B1, membrane-associated: 120348557; cytosolic phospholipase A2: 120332600, 120332778, 120332954, 120340330, 120343158, 120343207, 120344294, 120344570, 120348651; calcium-independent phospholipase A2: 120347936.
  Glutaminyl-tRNA <=> L-Glutamine. ATP + L-Glutamine + tRNA(Gln) <=> AMP + Diphosphate + Glutaminyl-tRNA (R03652, EC 6.1.1.18). Catalysed by glutaminyl-tRNA synthetase: 120330969, 120331076.
  L-Dopachrome <=> 5,6-Dihydroxyindole-2-carboxylate (R03673, EC 5.3.3.12). Catalysed by dopachrome tautomerase: 120335869, 120345801, 120345802.
  5,6-Dihydroxyindole <=> Indole-5,6-quinone. 2 5,6-Dihydroxyindole + Oxygen <=> 2 Indole-5,6-quinone + 2 H2O (R04884, EC 1.14.18.1). Catalysed by tyrosinase: 120342909.
  2-Dehydro-3-deoxy-L-fuconate <=> L-Fuconate. L-Fuconate <=> 2-Dehydro-3-deoxy-L-fuconate + H2O (R03688, EC 4.2.1.68). Catalysed by L-fuconate dehydratase: 120335246, 120335680.
  Aminoacetone <=> Methylglyoxal. Aminoacetone + H2O + Oxygen <=> Methylglyoxal + Ammonia + Hydrogen peroxide (R02529, EC 1.4.3.4). Catalysed by monoamine oxidase: 120328581.
  Phylloquinone <=> Phylloquinol. Phylloquinone + NADH + H+ <=> Phylloquinol + NAD+ (R03816, EC 1.6.5.2). Catalysed by NAD(P)H dehydrogenase (quinone): 120328274.
  Tryparedoxin <=> Tryparedoxin disulfide. 2'-Deoxyribonucleoside diphosphate + Tryparedoxin disulfide + H2O <=> Ribonucleoside diphosphate + Tryparedoxin (R08363, EC 1.17.4.1). Catalysed by ribonucleoside-diphosphate reductase subunit M1: 120340964; ribonucleoside-diphosphate reductase subunit M2: 120329712, 120348609.
  Protein lysine <=> Protein N6-methyl-L-lysine. Protein lysine + S-Adenosyl-L-methionine <=> Protein N6-methyl-L-lysine + S-Adenosyl-L-homocysteine (R03875, EC 2.1.1.354, 2.1.1.355, 2.1.1.356, 2.1.1.357, 2.1.1.359, 2.1.1.360, 2.1.1.361, 2.1.1.367, 2.1.1.60). Catalysed by [histone H3]-lysine4 N-trimethyltransferase ASH1L: 120345335; [histone H3]-lysine4 N-trimethyltransferase MLL1: 120325631; [histone H3]-lysine4 N-trimethyltransferase MLL3: 120343569; [histone H3]-lysine9 N-trimethyltransferase SUV39H: 120339172; [histone H3]-lysine9 N-trimethyltransferase EHMT: 120328788, 120344330; [histone H3]-lysine4 N-trimethyltransferase SETD1: 120333780; [histone H3]-lysine36 N-trimethyltransferase: 120341878; [histone H3]-lysine36 N-dimethyltransferase NSD2: 120337590; [histone H3]-lysine4/36 N-trimethyltransferase SMYD: 120335661, 120335834, 120340547; [histone H3]-lysine79 N-trimethyltransferase: 120336220; [histone H4]-lysine20 N-methyltransferase SETD8: 120342049; [histone H3]-lysine27 N-trimethyltransferase EZH2: 120335278; [histone H3]-lysine36 N-dimethyltransferase SETMAR: 120335967; calmodulin-lysine N-methyltransferase: 120330788; [histone H3]-lysine4 N-trimethyltransferase PRDM7/9: 120340098; [histone H3]-lysine9 N-methyltransferase: 120336371.
  Protein N6-methyl-L-lysine <=> Protein N6,N6-dimethyl-L-lysine. S-Adenosyl-L-methionine + Protein N6-methyl-L-lysine <=> S-Adenosyl-L-homocysteine + Protein N6,N6-dimethyl-L-lysine (R04866, EC 2.1.1.354, 2.1.1.355, 2.1.1.356, 2.1.1.357, 2.1.1.359, 2.1.1.360, 2.1.1.362, 2.1.1.60). Catalysed by [histone H3]-lysine4 N-trimethyltransferase ASH1L: 120345335; [histone H3]-lysine4 N-trimethyltransferase MLL1: 120325631; [histone H3]-lysine4 N-trimethyltransferase MLL3: 120343569; [histone H3]-lysine9 N-trimethyltransferase SUV39H: 120339172; [histone H3]-lysine9 N-trimethyltransferase EHMT: 120328788, 120344330; [histone H3]-lysine4 N-trimethyltransferase SETD1: 120333780; [histone H3]-lysine36 N-trimethyltransferase: 120341878; [histone H3]-lysine36 N-dimethyltransferase NSD2: 120337590; [histone H3]-lysine4/36 N-trimethyltransferase SMYD: 120335661, 120335834, 120340547; [histone H3]-lysine79 N-trimethyltransferase: 120336220; [histone H4]-N-methyl-L-lysine20 N-methyltransferase: 120342400; [histone H3]-lysine27 N-trimethyltransferase EZH2: 120335278; [histone H3]-lysine36 N-dimethyltransferase SETMAR: 120335967; calmodulin-lysine N-methyltransferase: 120330788; [histone H3]-lysine4 N-trimethyltransferase PRDM7/9: 120340098.
  Protein N6,N6-dimethyl-L-lysine <=> Protein N6,N6,N6-trimethyl-L-lysine. S-Adenosyl-L-methionine + Protein N6,N6-dimethyl-L-lysine <=> S-Adenosyl-L-homocysteine + Protein N6,N6,N6-trimethyl-L-lysine (R04867, EC 2.1.1.354, 2.1.1.355, 2.1.1.356, 2.1.1.359, 2.1.1.360, 2.1.1.366, 2.1.1.60). Catalysed by [histone H3]-lysine4 N-trimethyltransferase ASH1L: 120345335; [histone H3]-lysine4 N-trimethyltransferase MLL1: 120325631; [histone H3]-lysine4 N-trimethyltransferase MLL3: 120343569; [histone H3]-lysine9 N-trimethyltransferase SUV39H: 120339172; [histone H3]-lysine9 N-trimethyltransferase EHMT: 120328788, 120344330; [histone H3]-N6,N6-dimethyl-lysine9 N-methyltransferase: 120329266; [histone H3]-lysine4 N-trimethyltransferase SETD1: 120333780; [histone H3]-lysine36 N-trimethyltransferase: 120341878; [histone H3]-lysine36 N-dimethyltransferase NSD2: 120337590; [histone H3]-lysine4/36 N-trimethyltransferase SMYD: 120335661, 120335834, 120340547; [histone H3]-lysine79 N-trimethyltransferase: 120336220; [histone H3]-lysine27 N-trimethyltransferase EZH2: 120335278; calmodulin-lysine N-methyltransferase: 120330788; [histone H3]-lysine4 N-trimethyltransferase PRDM7/9: 120340098.
  Glutaminyl-tRNA <=> L-Glutamyl-tRNA(Gln). Glutaminyl-tRNA + L-Glutamate + Orthophosphate + ADP <=> L-Glutamyl-tRNA(Gln) + L-Glutamine + ATP + H2O (R03905, EC 6.3.5.7). Catalysed by aspartyl-tRNA(Asn)/glutamyl-tRNA(Gln) amidotransferase subunit A: 120333417; aspartyl-tRNA(Asn)/glutamyl-tRNA(Gln) amidotransferase subunit B: 120332798; aspartyl-tRNA(Asn)/glutamyl-tRNA(Gln) amidotransferase subunit C: 120339269.
  3-Hydroxyisovaleryl-CoA <=> 3-Methylcrotonyl-CoA. 3-Hydroxyisovaleryl-CoA <=> 3-Methylcrotonyl-CoA + H2O (R04137, EC 4.2.1.17). Catalysed by enoyl-CoA hydratase: 120334860; enoyl-CoA hydratase / 3-hydroxyacyl-CoA dehydrogenase / 3,2-trans-enoyl-CoA isomerase: 120345665, 120345918; enoyl-CoA hydratase / long-chain 3-hydroxyacyl-CoA dehydrogenase: 120334615.
  Globoside <=> alpha-D-Galactosyl-(1->4)-beta-D-galactosyl-(1->4)-beta-D-glucosyl-(1<->1)-ceramide. alpha-D-Galactosyl-(1->4)-beta-D-galactosyl-(1->4)-beta-D-glucosyl-(1<->1)-ceramide + N-Acetyl-D-galactosamine <=> Globoside + H2O (R04184, EC 3.2.1.52). Catalysed by hexosaminidase: 120326696, 120334008, 120348665.
  (2S,3S)-3-Hydroxy-2-methylbutanoyl-CoA <=> 2-Methylacetoacetyl-CoA. (2S,3S)-3-Hydroxy-2-methylbutanoyl-CoA + NAD+ <=> 2-Methylacetoacetyl-CoA + NADH + H+ (R04203, EC 1.1.1.178, 1.1.1.35). Catalysed by 3-hydroxyacyl-CoA dehydrogenase: 120336673, 120344086, 120347463; enoyl-CoA hydratase / 3-hydroxyacyl-CoA dehydrogenase / 3,2-trans-enoyl-CoA isomerase: 120345665, 120345918; 3-hydroxyacyl-CoA dehydrogenase / 3-hydroxy-2-methylbutyryl-CoA dehydrogenase: 120327902, 120331757.
  (2S,3S)-3-Hydroxy-2-methylbutanoyl-CoA <=> 2-Methylbut-2-enoyl-CoA. (2S,3S)-3-Hydroxy-2-methylbutanoyl-CoA <=> 2-Methylbut-2-enoyl-CoA + H2O (R04204, EC 4.2.1.17). Catalysed by enoyl-CoA hydratase: 120334860; enoyl-CoA hydratase / 3-hydroxyacyl-CoA dehydrogenase / 3,2-trans-enoyl-CoA isomerase: 120345665, 120345918; enoyl-CoA hydratase / long-chain 3-hydroxyacyl-CoA dehydrogenase: 120334615.
  2-Methylbut-2-enoyl-CoA <=> (S)-2-Methylbutanoyl-CoA. (S)-2-Methylbutanoyl-CoA + Acceptor <=> 2-Methylbut-2-enoyl-CoA + Reduced acceptor (R03172, EC 1.3.8.1, 1.3.8.7). Catalysed by butyryl-CoA dehydrogenase: 120335229; acyl-CoA dehydrogenase: 120326761.
  2-Aminoethylphosphonate <=> CMP-2-aminoethylphosphonate. CTP + 2-Aminoethylphosphonate <=> Diphosphate + CMP-2-aminoethylphosphonate (R04247, EC 2.7.7.14). Catalysed by ethanolamine-phosphate cytidylyltransferase: 120339346, 120347514.
